One subsystem of Path2Models BMID000000142751, a genome-scale metabolic model of Bacillus subtilis subsp. subtilis str. BSP1: 1 reaction and 1 gene.
The model assigns no subsystems; reactions are grouped by the KEGG pathway of their KEGG reaction, so a group may be only a fragment of its pathway. Arrows are two-way because the pipeline did not curate directions.

1. ATP:D-glucose 6-phosphotransferase, EC 2.7.1.1, 2.7.1.2
   H(+) + beta-D-glucose 6-phosphate(2-) + ADP ⇌ ATP + D-glucopyranose  (intracellular)
   Genes: A7A1_3556
   KEGG R00299

Subsystem: Butirosin and neomycin biosynthesis